Path2Models BMID000000142734: Porphyrin and chlorophyll metabolism
Organism: alpha proteobacterium HIMB5
13 reactions and 12 genes.
The model assigns no subsystems; reactions are grouped by the KEGG pathway of their KEGG reaction, so a group may be only a fragment of its pathway. Arrows are two-way because the pipeline did not curate directions.

- H2O + heme b + Farnesyl diphosphate <=> diphosphate(3-) + ferroheme o in the intracellular. protoheme IX farnesyltransferase (EC 2.5.1.-), encoded by HIMB5_00001180.
- ferroheme o <=> heme a in the intracellular. R07412, encoded by HIMB5_00006890.
- ATP + L-glutamate + tRNA(Glu) <=> diphosphate(3-) + AMP + L-glutamyl-tRNA(Glu) in the intracellular. L-glutamate:tRNA(Glu) ligase (AMP-forming) (EC 6.1.1.17, 6.1.1.24), encoded by HIMB5_00005770.
- 2 H(+) + heme b <=> Fe(2+) + Protoporphyrin in the intracellular. protoheme ferro-lyase (protoporphyrin-forming) (EC 4.99.1.1), encoded by HIMB5_00013710.
- 4 H(+) + uroporphyrinogen III(8-) <=> 4 CO(2) + coproporphyrinogen III(4-) in the intracellular. Uroporphyrinogen-III carboxy-lyase (EC 4.1.1.37), encoded by HIMB5_00013720.
- 2 H(+) + dioxygen + coproporphyrinogen III(4-) <=> 2 CO(2) + 2 H2O + protoporphyrinogen(2-) in the intracellular. Coproporphyrinogen:oxygen oxidoreductase(decarboxylating) (EC 1.3.3.3), encoded by HIMB5_00001500.
- 4 H(+) + uroporphyrinogen I <=> 4 CO(2) + coproporphyrinogen I in the intracellular. Uroporphyrinogen I carboxy-lyase (EC 4.1.1.37), encoded by HIMB5_00013720.
- 2 CO(2) + 2 5'-deoxyadenosine + protoporphyrinogen(2-) + 2 L-methionine zwitterion <=> 2 S-adenosyl-L-methionine + coproporphyrinogen III(4-) in the intracellular. coproporphyrinogen-III:S-adenosyl-L-methionine oxidoreductase(decarboxylating) (EC 1.3.99.22), encoded by HIMB5_00001500.
- H2O + uroporphyrinogen III(8-) <=> preuroporphyrinogen(8-) in the intracellular. Hydroxymethylbilane hydro-lyase(cyclizing) (EC 4.2.1.75), encoded by HIMB5_00014090.
- H2O + 4 porphobilinogen(1-) <=> 4 NH4(+) + preuroporphyrinogen(8-) in the intracellular. porphobilinogen:(4-[2-carboxyethyl]-3-[carboxymethyl]pyrrol-2-yl)methyltransferase (hydrolysing) (EC 2.5.1.61, 4.2.1.24, 4.3.1.8), encoded by HIMB5_00014080.
- H(+) + 2 H2O + porphobilinogen(1-) <=> 2 5-aminolevulinate in the intracellular. 5-aminolevulinate hydro-lyase (adding 5-aminolevulinate and cyclizing; porphobilinogen-forming) (EC 4.2.1.24), encoded by HIMB5_00007090.
- 5-aminolevulinate <=> (S)-4-amino-5-oxopentanoic acid zwitterion in the intracellular. (S)-4-Amino-5-oxopentanoate 4,5-aminomutase (EC 5.4.3.8), encoded by HIMB5_00011270.
- H2O + ATP + Co(2+) + hydrogenobyrinate a,c-diamide <=> 3 H(+) + ADP + phosphate + cob(II)yrinic acid a,c diamide(4-) in the intracellular. hydrogenobyrinic-acid-a,c-diamide:cobalt cobalt-ligase (ADP-forming) (EC 6.6.1.2), encoded by HIMB5_00012570 or HIMB5_00012580.

Genes: HIMB5_00001500, HIMB5_00001180, HIMB5_00013710, HIMB5_00013720, HIMB5_00014090, HIMB5_00014080, HIMB5_00007090, HIMB5_00011270, HIMB5_00005770, HIMB5_00012570, HIMB5_00012580, HIMB5_00006890